One subsystem of SRR9220114.asm1 (Gibbons-Lab/2021_microbiome_course_data), a genome-scale metabolic model of an organism or community that the file does not name: 31 reactions and 35 genes.
The model file names no subsystems; reactions are grouped by the subsystem or pathway that their identifiers have in BiGG, VMH, KEGG or MetaCyc, so a group may be only a fragment of its pathway.

1. Phosphoribosylaminoimidazole carboxylase (mutase rxn), EC 5.4.99.18
   5-amino-1-(5-phospho-D-ribosyl)imidazole-4-carboxylate <=> 5-phosphoribosyl-5-carboxyaminoimidazole  (cytosol)
   Genes: k141_139_10

2. Aminoimidazole riboside kinase
   Aminoimidazole-riboside + ATP => ADP + 5-amino-1-(5-phospho-D-ribosyl)imidazole + 3 H+  (cytosol)
   Genes: k141_227_28

3. Phosphoribosylaminoimidazole carboxylase, EC 6.3.4.18
   5-amino-1-(5-phospho-D-ribosyl)imidazole + ATP + Bicarbonate => 5-phosphoribosyl-5-carboxyaminoimidazole + ADP + H+ + Phosphate  (cytosol)
   Genes: k141_139_11

4. Aspartate carbamoyltransferase, EC 2.1.3.2
   L-Aspartate + Carbamoyl phosphate => N-Carbamoyl-L-aspartate + H+ + Phosphate  (cytosol)
   Genes: k141_273_6 or k141_342_78 or (k141_273_6 and k141_273_7)

5. Dihydroorotase, EC 3.5.2.3
   (S)-Dihydroorotate + H2O <=> N-Carbamoyl-L-aspartate + H+  (cytosol)
   Genes: k141_223_11 or k141_273_6 or k141_284_83 or k141_299_3

6. CTP synthase (glutamine), EC 6.3.4.2
   ATP + L-Glutamine + H2O + UTP => ADP + CTP + L-Glutamate + 2 H+ + Phosphate  (cytosol)
   Genes: k141_311_96

7. Dihydoorotic acid dehydrogenase (quinone8)
   (S)-Dihydroorotate + Ubiquinone-8 => Orotate + Ubiquinol-8  (cytosol)
   Genes: k141_284_180

8. Orotate phosphoribosyltransferase, EC 2.4.2.10
   Orotidine 5'-phosphate + Diphosphate <=> Orotate + 5-Phospho-alpha-D-ribose 1-diphosphate  (cytosol)
   Genes: k141_318_24

9. Glutamine phosphoribosyldiphosphate amidotransferase, EC 2.4.2.14
   L-Glutamine + H2O + 5-Phospho-alpha-D-ribose 1-diphosphate => L-Glutamate + Diphosphate + 5-Phospho-beta-D-ribosylamine  (cytosol)
   Genes: k141_150_127

10. Phosphoribosylglycinamide synthase, EC 6.3.4.13
   ATP + Glycine + 5-Phospho-beta-D-ribosylamine <=> ADP + N1-(5-Phospho-D-ribosyl)glycinamide + H+ + Phosphate  (cytosol)
   Genes: k141_212_27

11. Phosphoribosylglycinamide formyltransferase, EC 2.1.2.2
   10-Formyltetrahydrofolate + N1-(5-Phospho-D-ribosyl)glycinamide <=> N2-Formyl-N1-(5-phospho-D-ribosyl)glycinamide + H+ + 5,6,7,8-Tetrahydrofolate  (cytosol)
   Genes: k141_147_43 or k141_212_27 or k141_322_35

12. Phosphoribosylformylglycinamidine synthase, EC 6.3.5.3
   ATP + N2-Formyl-N1-(5-phospho-D-ribosyl)glycinamide + L-Glutamine + H2O => ADP + 2-(Formamido)-N1-(5-phospho-D-ribosyl)acetamidine + L-Glutamate + 2 H+ + Phosphate  (cytosol)
   Genes: k141_321_38

13. Phosphoribosylaminoimidazole synthase, EC 6.3.3.1
   ATP + 2-(Formamido)-N1-(5-phospho-D-ribosyl)acetamidine => ADP + 5-amino-1-(5-phospho-D-ribosyl)imidazole + H+ + Phosphate  (cytosol)
   Genes: k141_147_42 or k141_212_27

14. Phosphoribosylaminoimidazolecarboxamide formyltransferase, EC 2.1.2.3
   10-Formyltetrahydrofolate + 5-Amino-1-(5-Phospho-D-ribosyl)imidazole-4-carboxamide <=> 5-Formamido-1-(5-phospho-D-ribosyl)imidazole-4-carboxamide + 5,6,7,8-Tetrahydrofolate  (cytosol)
   Genes: k141_212_28

15. IMP cyclohydrolase, EC 2.1.2.3, 3.5.4.10
   H2O + IMP <=> 5-Formamido-1-(5-phospho-D-ribosyl)imidazole-4-carboxamide  (cytosol)
   Genes: k141_212_28

16. GAR transformylase-T, EC 2.1.2.-
   ATP + Formate + N1-(5-Phospho-D-ribosyl)glycinamide => ADP + N2-Formyl-N1-(5-phospho-D-ribosyl)glycinamide + H+ + Phosphate  (cytosol)
   Genes: k141_147_43 or k141_322_35

17. Dihydroorotic acid (menaquinone-8)
   (S)-Dihydroorotate + Menaquinone 8 => Menaquinol 8 + Orotate  (cytosol)
   Genes: k141_284_180

18. Dihydoorotic acid dehydrogenase  irreversible, EC 1.3.99.11
   (S)-Dihydroorotate + O2 => Hydrogen peroxide + Orotate  (cytosol)
   Genes: k141_227_14 or k141_284_180

19. Orotidine-5'-phosphate decarboxylase, EC 4.1.1.23
   H+ + Orotidine 5'-phosphate => CO2 + UMP  (cytosol)
   Genes: k141_314_27 or k141_318_24

20. Phosphoribosylaminoimidazolesuccinocarboxamide synthase, EC 6.3.2.6
   5-amino-1-(5-phospho-D-ribosyl)imidazole-4-carboxylate + L-Aspartate + ATP => (S)-2-[5-Amino-1-(5-phospho-D-ribosyl)imidazole-4-carboxamido]succinate + ADP + H+ + Phosphate  (cytosol)
   Genes: k141_147_18

21. Adenylosuccinate lyase, EC 4.3.2.2
   (S)-2-[5-Amino-1-(5-phospho-D-ribosyl)imidazole-4-carboxamido]succinate <=> 5-Amino-1-(5-Phospho-D-ribosyl)imidazole-4-carboxamide + Fumarate  (cytosol)
   Genes: k141_284_13

22. Adenylsuccinate lyase, EC 4.3.2.2
   N6-(1,2-Dicarboxyethyl)-AMP <=> AMP + Fumarate  (cytosol)
   Genes: k141_284_13

23. Fumarate dependent DHORD, EC 1.3.98.1
   (S)-Dihydroorotate + Fumarate => Orotate + Succinate  (cytosol)
   Genes: k141_284_180

24. Pseudouridine kinase
   ATP + Pseudouridine => ADP + H+ + Pseudouridine 5 phosphate  (cytosol)
   Genes: k141_261_24

25. YUMP synthetase
   Alpha-D-Ribose 5-phosphate + Uracil <=> H2O + Pseudouridine 5 phosphate  (cytosol)
   Genes: k141_261_25 or k141_342_53 or k141_91_55 or (k141_261_6 and k141_314_11 and k141_39_2)

26. Adenylosuccinate synthase, EC 6.3.4.4
   L-Aspartate + GTP + IMP => N6-(1,2-Dicarboxyethyl)-AMP + GDP + 2 H+ + Phosphate  (cytosol)
   Genes: k141_28_27

27. Guanylate kinase  GMPdATP, EC 2.7.4.8
   DATP + GMP <=> DADP + GDP  (cytosol)
   Genes: k141_318_17

28. GMP reductase, EC 1.7.1.7
   GMP + 2 H+ + NADPH => IMP + NADP+ + Ammonium  (cytosol)
   Genes: k141_342_9

29. IMP dehydrogenase, EC 1.1.1.205
   H2O + IMP + NAD+ => H+ + NADH + Xanthosine 5'-phosphate  (cytosol)
   Genes: k141_147_52

30. GMP synthase, EC 6.3.5.2
   ATP + Ammonium + Xanthosine 5'-phosphate => AMP + GMP + 2 H+ + Diphosphate  (cytosol)
   Genes: k141_147_51

31. GMP synthase, EC 6.3.5.2
   ATP + L-Glutamine + H2O + Xanthosine 5'-phosphate => AMP + L-Glutamate + GMP + 2 H+ + Diphosphate  (cytosol)
   Genes: k141_147_51

Subsystem: Purine and Pyrimidine Biosynthesis